A KEGG organism pathway
Organism: Sinorhizobium meliloti 1021 (Prokaryotes > Bacteria > Alphaproteobacteria > Sinorhizobium)
The steps and any description are KEGG's general ones. This genome's genes are matched to them by orthology.

Interactions and regulation (reference wiring, genes placed by orthology):
nifS activates thtR/sseA.
nifS activates SMc00688 [tusA].
moaD/SMa2034 [moaD] binds moeB.
moaD/SMa2034 [moaD] activates moaE.
nifS activates moeB.

Genes:
nifS (SMc00529): Putative cysteine desulfurase [K04487; EC 2.8.1.7]
thtR (SM_b21549): putative exported sulfurtransferase, Rhodanese protein [K01011; EC 2.8.1.1, 2.8.1.2]
sseA (SMc01172): Putative 3-mercaptopyruvate sulfurtransferase [K01011; EC 2.8.1.1, 2.8.1.2]
SMc00688: Conserved hypothetical protein [K04085; EC 2.8.1.-]
trmU (SMc00659): Putative tRNA 5-methylaminomethyl-2-thiouridylate-methyltransferase [K00566; EC 2.8.1.13]
moaE (SMc00599): Probable molybdopterin MPT converting factor, subunit 2 protein [K03635; EC 2.8.1.12]
moaA (SMc00144): Probable molybdenum cofactor biosynthesis protein [K03639; EC 4.1.99.22]
SMa2034: conserved hypothetical protein [K03636]
moaD (SMc00600): Probable molybdopterin MPT converting factor, subunit 1 protein [K03636]
moeB (SMc02864): Probable molybdenum cofactor synthesis protein 3 (Molybdopterin synthase sulfurylase, MPT synthase sulfurylase) [K21029; EC 2.7.7.80]
moaC (SMc00237): Probable molybdenum cofactor biosynthesis protein [K03637; EC 4.6.1.17]

The pathway described above: Sulfur relay system - Sinorhizobium meliloti 1021
KEGG pathway sme04122
Class: Genetic Information Processing > Folding, sorting and degradation
